YH_bin_32_pep (JianfengLiu1/Biohydrogen_GEMs_iMeta): Cell Envelope Biosynthesis
Organism: an organism or community that the file does not name
21 reactions and 21 genes.
The model file names no subsystems; reactions are grouped by the subsystem or pathway that their identifiers have in BiGG, VMH, KEGG or MetaCyc, so a group may be only a fragment of its pathway.

- 2 D-Alanine + ATP <-> ADP + D-Alanyl-D-alanine + H+ + Phosphate in the cytosol. D-alanine-D-alanine ligase (reversible) (EC 6.3.2.4), encoded by YH_bin_32_GM000832.
- D-Alanyl-D-alanine + ATP + UDP-N-acetylmuramoyl-L-alanyl-D-gamma-glutamyl-meso-2,6-diaminopimelate -> ADP + H+ + Phosphate + UDP-N-acetylmuramoyl-L-alanyl-D-glutamyl-meso-2,6-diaminopimeloyl-D-alanyl-D-alanine in the cytosol. UDP-N-acetylmuramoyl-L-alanyl-D-glutamyl-meso-2,6-diaminopimeloyl-D-alanyl-D-alanine synthetase (EC 6.3.2.10), encoded by YH_bin_32_GM000873 or YH_bin_32_GM001846 or YH_bin_32_GM002339.
- Undecaprenyl phosphate + UDP-N-acetylmuramoyl-L-alanyl-D-glutamyl-meso-2,6-diaminopimeloyl-D-alanyl-D-alanine -> Undecaprenyl-diphospho-N-acetylmuramoyl-L-alanyl-D-glutamyl-meso-2,6-diaminopimeloyl-D-alanyl-D-alanine + UMP in the cytosol. Phospho-N-acetylmuramoyl-pentapeptide-transferase (meso-2,6-diaminopimelate) (EC 2.7.8.13), encoded by YH_bin_32_GM002338.
- UDP-N-acetyl-D-glucosamine + Undecaprenyl-diphospho-N-acetylmuramoyl-L-alanyl-D-glutamyl-meso-2,6-diaminopimeloyl-D-alanyl-D-alanine -> H+ + Undecaprenyl-diphospho-N-acetylmuramoyl-(N-acetylglucosamine)-L-ala-D-glu-meso-2,6-diaminopimeloyl-D-ala-D-ala + UDP in the cytosol. UDP-N-acetylglucosamine-N-acetylmuramyl-(pentapeptide)pyrophosphoryl-undecaprenol N-acetylglucosamine transferase (EC 2.4.1.227), encoded by YH_bin_32_GM002335.
- H2O + Tetradecanoyl-CoA (n-C14:0CoA) -> CoA + H+ + Tetradecanoate (n-C14:0) in the cytosol. Fatty-acid-CoA thioesterase (tetradecanoate) (EC 3.1.2.2), encoded by YH_bin_32_GM000140.
- H2O + Palmitoyl-CoA (n-C16:0CoA) -> CoA + H+ + Hexadecanoate (n-C16:0) in the cytosol. Fatty-acid-CoA thioesterase (hexadecanoate) (EC 3.1.2.2, 3.1.2.22), encoded by YH_bin_32_GM000140.
- H2O + Hexadecenoyl-CoA (n-C16:1CoA) -> CoA + H+ + Hexadecenoate (n-C16:1) in the cytosol. Fatty-acid-CoA thioesterase (hexadecenoate), encoded by YH_bin_32_GM000140.
- ATP [cytosol] + CoA [cytosol] + Dodecanoate (n-C12:0) [periplasm] + H+ [periplasm] -> AMP [cytosol] + Dodecanoyl-CoA (n-C12:0CoA) [cytosol] + H+ [cytosol] + Diphosphate [cytosol]. Fatty-acid-CoA ligase (dodecanoate transport via vectoral Co-A coupling), no gene assigned.
- Acetyl-CoA + D-Glucosamine 1-phosphate -> N-Acetyl-D-glucosamine 1-phosphate + CoA + H+ in the cytosol. Glucosamine-1-phosphate N-acetyltransferase (EC 2.3.1.157, 2.3.1.4), encoded by YH_bin_32_GM001475.
- N-Acetyl-D-glucosamine 1-phosphate + H+ + UTP -> Diphosphate + UDP-N-acetyl-D-glucosamine in the cytosol. UDP-N-acetylglucosamine diphosphorylase (EC 2.7.7.23), encoded by YH_bin_32_GM001475.
- Phosphoenolpyruvate + UDP-N-acetyl-D-glucosamine -> Phosphate + UDP-N-acetyl-3-O-(1-carboxyvinyl)-D-glucosamine in the cytosol. UDP-N-acetylglucosamine 1-carboxyvinyltransferase (EC 2.5.1.7), encoded by YH_bin_32_GM000766 or YH_bin_32_GM001505 or YH_bin_32_GM002333.
- H+ + NADPH + UDP-N-acetyl-3-O-(1-carboxyvinyl)-D-glucosamine -> NADP+ + UDP-N-acetylmuramate in the cytosol. UDP-N-acetylenolpyruvoylglucosamine reductase (EC 1.3.1.98), encoded by YH_bin_32_GM001704.
- L-Alanine + ATP + UDP-N-acetylmuramate -> ADP + H+ + Phosphate + UDP-N-acetylmuramoyl-L-alanine in the cytosol. UDP-N-acetylmuramoyl-L-alanine synthetase (EC 6.3.2.8), encoded by YH_bin_32_GM002334.
- ATP + D-Glutamate + UDP-N-acetylmuramoyl-L-alanine -> ADP + H+ + Phosphate + UDP-N-acetylmuramoyl-L-alanyl-D-glutamate in the cytosol. UDP-N-acetylmuramoyl-L-alanyl-D-glutamate synthetase (EC 6.3.2.9), encoded by YH_bin_32_GM002337.
- Meso-2,6-Diaminoheptanedioate + ATP + UDP-N-acetylmuramoyl-L-alanyl-D-glutamate -> ADP + H+ + Phosphate + UDP-N-acetylmuramoyl-L-alanyl-D-gamma-glutamyl-meso-2,6-diaminopimelate in the cytosol. UDP-N-acetylmuramoyl-L-alanyl-D-glutamyl-meso-2,6-diaminopimelate synthetase (EC 6.3.2.13), encoded by YH_bin_32_GM002340.
- D-Fructose 6-phosphate + L-Glutamine -> D-Glucosamine 6-phosphate + L-Glutamate in the cytosol. Glutamine-fructose-6-phosphate transaminase (EC 2.6.1.16), no gene assigned.
- D-Glucosamine 1-phosphate <-> D-Glucosamine 6-phosphate in the cytosol. Phosphoglucosamine mutase (EC 5.4.2.10), encoded by YH_bin_32_GM000035 or YH_bin_32_GM002167.
- D-Glutamate <-> L-Glutamate in the cytosol. Glutamate racemase (EC 5.1.1.3), encoded by YH_bin_32_GM000215.
- GDP + H+ + D-Mannose 1-phosphate -> GDP-D-mannose + Phosphate in the cytosol. Mannose-1-phosphate guanylyltransferase (GDP) (EC 2.7.7.22), encoded by YH_bin_32_GM001922 or YH_bin_32_GM001925.
- GDP-D-mannose + H2O -> GDP + H+ + D-Mannose in the cytosol. GDP-mannose mannosyl hydrolase, no gene assigned.
- H2O + Undecaprenyl diphosphate -> H+ + Phosphate + Undecaprenyl phosphate in the cytosol. Undecaprenyl-diphosphatase, encoded by YH_bin_32_GM001328.

Genes: YH_bin_32_GM000832, YH_bin_32_GM000140, YH_bin_32_GM001475, YH_bin_32_GM000215, YH_bin_32_GM001922, YH_bin_32_GM001925, YH_bin_32_GM002338, YH_bin_32_GM000035, YH_bin_32_GM002167, YH_bin_32_GM002340, YH_bin_32_GM000766, YH_bin_32_GM001505, YH_bin_32_GM002333, YH_bin_32_GM002335, YH_bin_32_GM002337, YH_bin_32_GM002334, YH_bin_32_GM001704, YH_bin_32_GM001328, YH_bin_32_GM000873, YH_bin_32_GM001846, YH_bin_32_GM002339